One subsystem of AGORA2 Bacillus thuringiensis serovar pulsiensis BGSC 4CC1, a genome-scale metabolic model of Bacillus thuringiensis serovar pulsiensis BGSC 4CC1, version 2.01: 9 reactions and 10 genes.

1. 4-hydroxy-tetrahydrodipicolinate synthase
   L-Aspartate 4-semialdehyde + Pyruvate <=> 4-hydroxy-tetrahydrodipicolinate + Water + proton  (cytosol)
   Genes: 527028.3.5057.peg

2. 4-hydroxy-tetrahydrodipicolinate reductase
   4-hydroxy-tetrahydrodipicolinate + proton + Nicotinamide adenine dinucleotide - reduced <=> Water + Nicotinamide adenine dinucleotide + 2,3,4,5-Tetrahydrodipicolinate  (cytosol)
   Genes: 527028.3.2633.peg

3. L,L-diaminopimelate aminotransferase (irreversible)
   L-glutamate + Water + proton + 2,3,4,5-Tetrahydrodipicolinate => LL-2,6-Diaminoheptanedioate + 2-Oxoglutarate  (cytosol)
   Genes: 527028.3.5099.peg

4. diaminopimelate epimerase, EC 5.1.1.7
   LL-2,6-Diaminoheptanedioate <=> meso-2,6-Diaminoheptanedioate  (cytosol)
   Genes: BTHUR0012_RS24630
   MetaNetX MNXR1432

5. diaminopimelate decarboxylase, EC 4.1.1.20
   meso-2,6-Diaminoheptanedioate + proton => Carbon dioxide + L-lysine  (cytosol)
   Genes: 527028.3.3454_22.peg or 527028.3.4186_21.peg
   MetaNetX MNXR1430

6. Lysine 2,3-aminomutase (EC 5.4.3.2)
   L-lysine <=> (3S)-3,6-Diaminohexanoate  (cytosol)
   Genes: BTHUR0012_RS11030
   MetaNetX MNXR3345

7. lysine decarboxylase, EC 4.1.1.18
   proton + L-lysine => 1,5-Diaminopentane + Carbon dioxide  (cytosol)
   Genes: BTHUR0012_RS18785
   MetaNetX MNXR3346

8. Acetyl-L,L-diaminopimelate aminotransferase, EC 2.6.1.-
   2-Oxoglutarate + N6-Acetyl-LL-2,6-diaminoheptanedioate <=> N Acetyl L 2 amino 6 oxopimelate + L-glutamate  (cytosol)
   Genes: 527028.3.5100.peg
   MetaNetX MNXR36038

9. N-acetyl-L,L-diaminopimelate deacetylase irreversible
   Water + N6-Acetyl-LL-2,6-diaminoheptanedioate => LL-2,6-Diaminoheptanedioate + Acetate  (cytosol)
   Genes: 527028.3.85_17.peg

Subsystem: Lysine metabolism